UDP-N-acetylmuramoyl-pentapeptide biosynthesis III (meso-diaminopimelate containing) in an organism or community that the file does not name
Subsystem of BF (cumbof/muODE), a genome-scale metabolic model of an organism or community that the file does not name. It holds 8 reactions and 6 genes.

1. Phosphoenolpyruvate:UDP-N-acetyl-D-glucosamine 1-carboxyvinyl-transferase, EC 2.5.1.7
   Phosphoenolpyruvate + UDP-N-acetylglucosamine → Phosphate + UDP-N-acetylglucosamine enolpyruvate  (cytosol)
   Genes: CR626927_1_3431

2. UDP-N-acetylmuramate:NADP+ oxidoreductase, EC 1.3.1.98
   H+ + NADH + UDP-N-acetylglucosamine enolpyruvate → NAD + UDP-MurNAc  (cytosol)
   Genes: CR626927_1_2794

3. UDP-N-acetylmuramate:L-alanine ligase (ADP-forming), EC 6.3.2.8
   ATP + L-Alanine + UDP-MurNAc → H+ + ADP + Phosphate + UDP-N-acetylmuramoyl-L-alanine  (cytosol)
   Genes: CR626927_1_243

4. UDP-N-acetylmuramate:NADP+ oxidoreductase, EC 1.3.1.98
   H+ + NADPH + UDP-N-acetylglucosamine enolpyruvate → NADP + UDP-MurNAc  (cytosol)
   Genes: CR626927_1_2794

5. D-AlanineD-Alanine ligase (ADP-forming), EC 6.3.2.4
   ATP + 2 D-Alanine → H+ + ADP + Phosphate + Ala-Ala  (cytosol)
   Genes: CR626927_1_413

6. UDP-N-acetylmuramoyl-L-alanyl-D-glutamyl-L-lysine:alanyl-D-alanine ligase (ADP-forming), EC 6.3.2.10
   ATP + Ala-Ala + UDP-N-acetylmuramoyl-L-alanyl-D-glutamyl-L-lysine → H+ + ADP + Phosphate + UDP-N-acetylmuramoyl-L-alanyl-D-glutamyl-L-lysyl-D-alanyl-D-alanine  (cytosol)
   Genes: CR626927_1_374

7. UDP-N-acetylmuramoyl-L-alanyl-D-glutamyl-meso-2,6-diaminoheptanedioate:D-alanyl-D-alanine ligase(ADP-forming), EC 6.3.2.10
   ATP + Ala-Ala + UDP-N-acetylmuramoyl-L-alanyl-D-gamma-glutamyl-meso-2-6-diaminopimelate → H+ + ADP + Phosphate + UDP-N-acetylmuramoyl-L-alanyl-D-glutamyl-6-carboxy-L-lysyl-D-alanyl- D-alanine  (cytosol)
   Genes: CR626927_1_374

8. UDP-N-acetylmuramoyl-L-alanyl-D-glutamate:(L)-meso-2,6-diaminoheptanedioate gamma-ligase (ADP-forming), EC 6.3.2.13
   ATP + meso-2,6-Diaminopimelate + UDP-N-acetylmuramoyl-L-alanyl-D-glutamate → H+ + ADP + Phosphate + UDP-N-acetylmuramoyl-L-alanyl-D-gamma-glutamyl-meso-2-6-diaminopimelate  (cytosol)
   Genes: CR626927_1_248